One subsystem of KBase model GCF_000013285.1, a genome-scale metabolic model of Clostridium perfringens ATCC 13124: 15 reactions and 9 genes.
The model file names no subsystems; reactions are grouped by the subsystem or pathway that their identifiers have in BiGG, VMH, KEGG or MetaCyc, so a group may be only a fragment of its pathway.

- NADH + H+ + Dihydrobiopterin ⇌ NAD + Tetrahydrobiopterin in the cytosol. 5,6,7,8-tetrahydrobiopterin:NAD+ oxidoreductase (EC 1.5.1.34, 1.6.99.7), encoded by CPF_RS00895.
- NADPH + H+ + Dihydrobiopterin ⇌ NADP + Tetrahydrobiopterin in the cytosol. 5,6,7,8-tetrahydrobiopterin:NADP+ oxidoreductase (EC 1.5.1.34), encoded by CPF_RS00895.
- L-Glutamine + Chorismate ⇌ L-Glutamate + ADC in the cytosol. chorismate:L-glutamine aminotransferase (EC 2.6.1.85), encoded by CPF_RS06205 or CPF_RS06210.
- ATP + L-Glutamate + Dihydropteroate → ADP + Phosphate + H+ + Dihydrofolate in the cytosol. 7,8-dihydropteroate:L-glutamate ligase (ADP-forming) (EC 6.3.2.12, 6.3.2.17), encoded by CPF_RS10580.
- ATP + L-Glutamate + Tetrahydrofolate → ADP + Phosphate + H+ + THF-L-glutamate in the cytosol. Tetrahydrofolate:L-glutamate gamma-ligase (ADP-forming) (EC 6.3.2.17), encoded by CPF_RS10580.
- ADC → Pyruvate + H+ + ABEE in the cytosol. 4-amino-4-deoxychorismate pyruvate-lyase (EC 4.1.3.38), encoded by CPF_RS06215.
- ABEE + 2-Amino-4-hydroxy-6-hydroxymethyl-7-8-dihydropteridinediphosphate → PPi + H+ + Dihydropteroate in the cytosol. 2-amino-4-hydroxy-6-hydroxymethyl-7,8-dihydropteridine-diphosphate:4-aminobenzoate 2-amino-4-hydroxydihydropteridine-6-methenyltransferase (EC 2.5.1.15), encoded by CPF_RS06230.
- ABEE + 6-hydroxymethyl dihydropterin ⇌ H2O + Dihydropteroate in the cytosol. 2-amino-4-hydroxy-6-hydroxymethyl-7,8-dihydropteridine:4-aminobenzoate 2-amino-4-hydroxydihydropteridine-6-methenyltransferase (EC 2.5.1.15), encoded by CPF_RS06230.
- H2O + GTP → Formamidopyrimidine nucleoside triphosphate in the cytosol. GTP 8,9-hydrolase (EC 3.5.4.16), encoded by CPF_RS06220.
- H2O + Formamidopyrimidine nucleoside triphosphate ⇌ Formate + H+ + 2,5-Diaminopyrimidine nucleoside triphosphate in the cytosol. formamidopyrimidine nucleoside triphosphate amidohydrolase (EC 3.5.4.16), encoded by CPF_RS06220.
- 2,5-Diaminopyrimidine nucleoside triphosphate ⇌ 2,5-Diamino-6-(5'-triphosphoryl-3',4'-trihydroxy-2'-oxopentyl)- amino-4-oxopyrimidine in the cytosol. 2,5-Diaminopyrimidine nucleoside triphosphate mutase (EC 3.5.4.16), encoded by CPF_RS06220.
- 2,5-Diamino-6-(5'-triphosphoryl-3',4'-trihydroxy-2'-oxopentyl)- amino-4-oxopyrimidine → H2O + 7,8-Dihydroneopterin 3'-triphosphate in the cytosol. 2-Amino-4-hydroxy-6-(erythro-1,2,3-trihydroxypropyl) dihydropteridine triphosphate hydrolase (EC 3.5.4.16), encoded by CPF_RS06220.
- 3 H2O + 7,8-Dihydroneopterin 3'-triphosphate → 3 Phosphate + 3 H+ + Dihydroneopterin in the cytosol. 2-Amino-4-hydroxy-6-(erythro-1,2,3-trihydroxypropyl) dihydropteridine triphosphate phosphohydrolase (alkaline optimum) (EC 3.1.3.1), encoded by CPF_RS06225.
- Dihydroneopterin ⇌ Glycolaldehyde + 6-hydroxymethyl dihydropterin in the cytosol. 2-amino-4-hydroxy-6-(D-erythro-1,2,3-trihydroxypropyl)-7,8-dihydropteridine glycolaldehyde-lyase (EC 4.1.2.25), encoded by CPF_RS06235.
- ATP + 6-hydroxymethyl dihydropterin ⇌ AMP + H+ + 2-Amino-4-hydroxy-6-hydroxymethyl-7-8-dihydropteridinediphosphate in the cytosol. ATP:2-amino-4-hydroxy-6-hydroxymethyl-7,8-dihydropteridine 6'-pyrophosphotransferase (EC 2.7.6.3), encoded by CPF_RS06235.

Genes: CPF_RS06230, CPF_RS06235, CPF_RS06220, CPF_RS06225, CPF_RS00895, CPF_RS06215, CPF_RS06205, CPF_RS06210, CPF_RS10580

Subsystem: Folate biosynthesis